Pyruvate metabolism in an organism or community that the file does not name
Subsystem of 1121308.8.PATRIC.KEGGprot.bhi (csbl/cdifficile_diet_interactions), a genome-scale metabolic model of an organism or community that the file does not name. It holds 9 reactions and 26 genes.
The model file names no subsystems; reactions are grouped by the subsystem or pathway that their identifiers have in BiGG, VMH, KEGG or MetaCyc, so a group may be only a fragment of its pathway.
Identifiers like pdc:CDIF630_01141 are KEGG genes, often of other species, which seem to stand in for this genome's matching genes.

- L-Malate + NAD ⇌ NADH + CO2 + Pyruvate in the cytosol. 'malic' enzyme (EC 1.1.1.38, 1.1.1.39), encoded by pdc:CDIF630_01141.
- CoA + Pyruvate ⇌ Formate + Acetyl-CoA in the cytosol. Pyruvate Formate Lyase (EC 2.3.1.54), encoded by cdf:CD630_07590 or ctae:BGI42_07810 or pca:Pcar_1397 or cazo:G3A45_10220.
- ATP + Phosphate + Pyruvate → Phosphoenolpyruvate + PPi + AMP + 2 H+ in the cytosol. Ppdk (EC 2.7.9.1), encoded by cdc:CD196_2254.
- NTP + Pyruvate ⇌ NDP + Phosphoenolpyruvate + H+ in the cytosol. NTP:pyruvate O2-phosphotransferase (EC 2.7.1.40), encoded by cdc:CD196_3170.
- H2O + ATP + Pyruvate → Phosphate + AMP + Phosphoenolpyruvate + 3 H+ in the cytosol. ATP:pyruvate, water phosphotransferase (EC 2.7.9.2), encoded by bsu:BSU35190.
- NAD + D-Lactate ⇌ NADH + Pyruvate + H+ in the cytosol. D-Lactate Dehydrogenase (EC 1.1.1.28), encoded by cdf:CD630_03940.
- (R)-S-Lactoylglutathione ⇌ 2-Oxopropanal + GSH in the cytosol. (R)-S-Lactoylglutathione methylglyoxal-lyase (isomerizing) (EC 4.4.1.5), encoded by blon:BLIJ_0295 or cdf:CD630_11340 or pdu:PDUR_27595 or efc:EFAU004_01644 or pdc:CDIF630_03933.
- H2O + (R)-S-Lactoylglutathione ⇌ GSH + H+ + D-Lactate in the cytosol. Glyoxalase Ii (EC 3.1.2.6), encoded by hals:D7D81_11320 or cno:NT01CX_1846 or ckl:CKL_3322 or cck:Ccar_10345 or haxi:HAALTHF_35130n or asul:DFR86_10350 or roc:HF520_14930 or paej:H70737_11670 or cdf:CD630_27420 or aaq:AOC05_04190 or mett:CIT01_07950.
- L-Lactate ⇌ D-Lactate in the cytosol. Lactate Racemase (EC 5.1.2.1), encoded by cdf:CD630_11700.